Metabolic pathways - Ehrlichia chaffeensis Arkansas (part 3 of 3)
KEGG pathway ech01100
Organism: Ehrlichia chaffeensis Arkansas (Prokaryotes > Bacteria > Alphaproteobacteria > Ehrlichia)
Genes are placed on KEGG's reference pathway by orthology. The organism may not use every step.

[Further reactions]
* Propanoyl-CoA <=> (S)-Methylmalonyl-CoA. ATP + Propanoyl-CoA + HCO3- <=> ADP + Orthophosphate + (S)-Methylmalonyl-CoA (R01859, EC 6.4.1.3). Catalysed by propionyl-CoA carboxylase alpha subunit: pccA (ECH_0487); propionyl-CoA carboxylase beta subunit: pccB (ECH_0599).
* L-Methionine <=> S-Adenosyl-L-methionine. Orthophosphate + Diphosphate + S-Adenosyl-L-methionine <=> ATP + L-Methionine + H2O (R00177, EC 2.5.1.6). Catalysed by S-adenosylmethionine synthetase: metK (ECH_0018).
* 2-Phosphoglycolate <=> Glycolate. 2-Phosphoglycolate + H2O <=> Glycolate + Orthophosphate (R01334, EC 3.1.3.18). Catalysed by phosphoglycolate phosphatase: ECH_0332.
* Glycine <=> Ammonia. Glycine + Tetrahydrofolate + NAD+ <=> 5,10-Methylenetetrahydrofolate + Ammonia + CO2 + NADH + H+ (R01221, EC 1.4.1.27). Catalysed by dihydrolipoyl dehydrogenase: lpdA-1, lpdA-2.
* Demethylmenaquinol <=> Menaquinol. Demethylmenaquinol + S-Adenosyl-L-methionine <=> Menaquinol + S-Adenosyl-L-homocysteine (R09736, EC 2.1.1.163). Catalysed by demethylmenaquinone methyltransferase / 2-methoxy-6-polyprenyl-1,4-benzoquinol methylase: ubiE.
* Coproporphyrin III <=> Fe-coproporphyrin III. Fe-coproporphyrin III + 2 H+ <=> Coproporphyrin III + Fe2+ (R11329, EC 4.99.1.9). Catalysed by protoporphyrin/coproporphyrin ferrochelatase: hemH.
* (Z)-But-2-ene-1,2,3-tricarboxylate <=> (2S,3R)-3-Hydroxybutane-1,2,3-tricarboxylate. (2S,3R)-3-Hydroxybutane-1,2,3-tricarboxylate <=> (Z)-But-2-ene-1,2,3-tricarboxylate + H2O (R04425, EC 4.2.1.99). Catalysed by aconitate hydratase A / 2-methylisocitrate dehydratase: acnA.
* Oxaloacetate <=> L-Aspartate. L-Aspartate + 2-Oxoglutarate <=> Oxaloacetate + L-Glutamate (R00355, EC 2.6.1.1). Catalysed by aspartate aminotransferase: ECH_0732.
* Glycine <=> 5-Aminolevulinate. Succinyl-CoA + Glycine <=> 5-Aminolevulinate + CoA + CO2 (R00830, EC 2.3.1.37). Catalysed by 5-aminolevulinate synthase: hemA (ECH_0092).
* Anthraniloyl-CoA <=> 2-Methylquinolin-4-ol. Anthraniloyl-CoA + 2 Malonyl-CoA <=> 2-Methylquinolin-4-ol + 3 CO2 + 3 CoA (R12049, EC 2.3.1.-). Catalysed by acyl carrier protein: acpP (ECH_0881).
* Shikimate 3-phosphate <=> 5-O-(1-Carboxyvinyl)-3-phosphoshikimate. Phosphoenolpyruvate + Shikimate 3-phosphate <=> Orthophosphate + 5-O-(1-Carboxyvinyl)-3-phosphoshikimate (R03460, EC 2.5.1.19). Catalysed by 3-phosphoshikimate 1-carboxyvinyltransferase: ECH_0920.
* 3-Amino-2-oxopropyl phosphate <=> Pyridoxine phosphate. 3-Amino-2-oxopropyl phosphate + 1-Deoxy-D-xylulose 5-phosphate <=> Pyridoxine phosphate + Orthophosphate + 2 H2O (R05838, EC 2.6.99.2). Catalysed by pyridoxine 5-phosphate synthase: pdxJ (ECH_0805).
* Pyridoxine phosphate <=> Pyridoxal phosphate. Pyridoxine phosphate + Oxygen <=> Hydrogen peroxide + Pyridoxal phosphate (R00278, EC 1.4.3.5). Catalysed by pyridoxamine 5'-phosphate oxidase: pdxH (ECH_0931).
* IMP <=> Inosine. IMP + H2O <=> Inosine + Orthophosphate (R01126, EC 3.1.3.5). Catalysed by 5'/3'-nucleotidase: surE (ECH_0791).
* AMP <=> Adenosine. AMP + H2O <=> Adenosine + Orthophosphate (R00183, EC 3.1.3.5). Catalysed by 5'/3'-nucleotidase: surE.
* Ammonia <=> L-Glutamine. ATP + L-Glutamate + Ammonia <=> ADP + Orthophosphate + L-Glutamine (R00253, EC 6.3.1.2). Catalysed by glutamine synthetase: glnA (ECH_0089), ECH_0983.
* (2R)-3-Sulfolactate <=> 3-Sulfopyruvate. (2R)-3-Sulfolactate + NAD+ <=> 3-Sulfopyruvate + NADH + H+ (R07136, EC 1.1.1.37). Catalysed by malate dehydrogenase: mdh.
* L-Tyrosine <=> 3-(4-Hydroxyphenyl)pyruvate. L-Tyrosine + 2-Oxoglutarate <=> 3-(4-Hydroxyphenyl)pyruvate + L-Glutamate (R00734, EC 2.6.1.1). Catalysed by aspartate aminotransferase: ECH_0732.
* 8-Amino-7-(carboxyamino)nonanoate <=> Dethiobiotin. 8-Amino-7-(carboxyamino)nonanoate + ATP <=> Dethiobiotin + ADP + Orthophosphate (R12934, EC 6.3.3.3). Catalysed by dethiobiotin synthetase: bioD.
* 1D-myo-Inositol 3-phosphate <=> myo-Inositol. 1D-myo-Inositol 3-phosphate + H2O <=> myo-Inositol + Orthophosphate (R01187, EC 3.1.3.25). Catalysed by myo-inositol-1(or 4)-monophosphatase: ECH_0776.
* (S)-1-Pyrroline-5-carboxylate <=> L-Proline. L-Proline + NADP+ <=> (S)-1-Pyrroline-5-carboxylate + NADPH + H+ (R01251, EC 1.5.1.2). Catalysed by pyrroline-5-carboxylate reductase: ECH_0013.
* Dihydrolipoylprotein <=> Lipoylprotein. Dihydrolipoylprotein + NAD+ <=> Lipoylprotein + NADH + H+ (R03815, EC 1.8.1.4). Catalysed by dihydrolipoyl dehydrogenase: lpdA-1, lpdA-2.
* 1-Acyl-sn-glycerol 3-phosphate <=> Phosphatidate. Phosphatidate + CoA <=> 1-Acyl-sn-glycerol 3-phosphate + Acyl-CoA (R02241, EC 2.3.1.51). Catalysed by 1-acyl-sn-glycerol-3-phosphate acyltransferase: ECH_0072.
* (S)-1-Pyrroline-5-carboxylate <=> L-Proline. L-Proline + NAD+ <=> (S)-1-Pyrroline-5-carboxylate + NADH + H+ (R01248, EC 1.5.1.2). Catalysed by pyrroline-5-carboxylate reductase: ECH_0013.
* GMP <=> Guanosine. GMP + H2O <=> Guanosine + Orthophosphate (R01227, EC 3.1.3.5). Catalysed by 5'/3'-nucleotidase: surE.
* Phenylpyruvate <=> L-Phenylalanine. L-Phenylalanine + 2-Oxoglutarate <=> Phenylpyruvate + L-Glutamate (R00694, EC 2.6.1.1). Catalysed by aspartate aminotransferase: ECH_0732.
* Ubiquinone + NADH + H+ => Ubiquinol + NAD+. Ubiquinone + NADH + H+ + 4 H+ <=> Ubiquinol + NAD+ + 4 H+ (R11945, EC 7.1.1.2). Catalysed by NADH-quinone oxidoreductase subunit A: nuoA (ECH_0786); NADH-quinone oxidoreductase subunit B: nuoB (ECH_0787); NADH-quinone oxidoreductase subunit C: nuoC (ECH_0788); NADH-quinone oxidoreductase subunit D: nuoD (ECH_0616); NADH-quinone oxidoreductase subunit E: nuoE (ECH_0615); NADH-quinone oxidoreductase subunit F: nuoF (ECH_0548); NADH-quinone oxidoreductase subunit G: nuoG (ECH_0618); NADH-quinone oxidoreductase subunit H: nuoH (ECH_0617); NADH-quinone oxidoreductase subunit I: nuoI (ECH_0691); NADH-quinone oxidoreductase subunit J: nuoJ (ECH_0552); NADH-quinone oxidoreductase subunit K: nuoK (ECH_0553); NADH-quinone oxidoreductase subunit L: nuoL (ECH_0554); NADH-quinone oxidoreductase subunit M: nuoM (ECH_0555); NADH-quinone oxidoreductase subunit N: nuoN (ECH_0556).
* D-Ribose 5-phosphate <=> 5-Phospho-alpha-D-ribose 1-diphosphate. ATP + D-Ribose 5-phosphate <=> AMP + 5-Phospho-alpha-D-ribose 1-diphosphate (R01049, EC 2.7.6.1). Catalysed by ribose-phosphate pyrophosphokinase: prsA (ECH_1024).
* 2-Oxoadipate <=> Glutaryl-CoA. 2-Oxoadipate + CoA + NAD+ <=> Glutaryl-CoA + CO2 + NADH + H+ (R01933, EC 1.2.1.-). Catalysed by dihydrolipoyl dehydrogenase: lpdA-1, lpdA-2; 2-oxoglutarate dehydrogenase E2 component (dihydrolipoamide succinyltransferase): sucB.
* Malonyl-[acyl-carrier protein] + Hexadecanoyl-[acp] <=> 3-Oxostearoyl-[acp]. Hexadecanoyl-[acp] + Malonyl-[acyl-carrier protein] <=> 3-Oxostearoyl-[acp] + Acyl-carrier protein + CO2 (R07762, EC 2.3.1.179). Catalysed by 3-oxoacyl-[acyl-carrier-protein] synthase II: fabF.
* 3-Oxostearoyl-[acp] <=> (3R)-3-Hydroxyoctadecanoyl-[acyl-carrier protein]. 3-Oxostearoyl-[acp] + NADPH + H+ <=> (3R)-3-Hydroxyoctadecanoyl-[acyl-carrier protein] + NADP+ (R07763, EC 1.1.1.100). Catalysed by 3-oxoacyl-[acyl-carrier protein] reductase: fabG.
* (3R)-3-Hydroxyoctadecanoyl-[acyl-carrier protein] <=> (2E)-Octadecenoyl-[acp]. (3R)-3-Hydroxyoctadecanoyl-[acyl-carrier protein] <=> (2E)-Octadecenoyl-[acp] + H2O (R07764, EC 2.3.1.-, 4.2.1.-). Catalysed by 3-hydroxyacyl-[acyl-carrier-protein] dehydratase: fabZ.
* (2E)-Octadecenoyl-[acp] <=> Octadecanoyl-[acyl-carrier protein]. (2E)-Octadecenoyl-[acp] + NADH + H+ <=> Octadecanoyl-[acyl-carrier protein] + NAD+ (R07765, EC 1.3.1.9). Catalysed by enoyl-[acyl-carrier protein] reductase I: fabI; enoyl-[acyl-carrier protein] reductase II: fabK.
* CoA <=> Acyl-carrier protein. CoA + Apo-[acyl-carrier protein] <=> Adenosine 3',5'-bisphosphate + Acyl-carrier protein (R01625, EC 2.7.8.7). Catalysed by holo-[acyl-carrier protein] synthase: ECH_0623, acpS (ECH_0741).
* Acetyl-CoA <=> Malonyl-CoA. Malonyl-CoA <=> Acetyl-CoA + CO2 (R00233, EC 4.1.1.9). Catalysed by malonyl-CoA decarboxylase: ECH_0814.
* L-Glutamate <=> L-Glutamine. L-Glutamine + H2O <=> L-Glutamate + Ammonia (R00256, EC 3.5.1.2, 6.3.5.5). Catalysed by carbamoyl-phosphate synthase large subunit: carB; carbamoyl-phosphate synthase small subunit: carA; phosphoribosylformylglycinamidine synthase subunit PurQ / glutaminase: ECH_0362.
* L-Glutamate <=> (S)-1-Pyrroline-5-carboxylate. (S)-1-Pyrroline-5-carboxylate + NAD+ + 2 H2O <=> L-Glutamate + NADH + H+ (R00707, EC 1.2.1.88). Catalysed by RHH-type transcriptional regulator, proline utilization regulon repressor / proline dehydrogenase / delta 1-pyrroline-5-carboxylate dehydrogenase: putA.
* 2-Oxoglutarate <=> L-Glutamate. L-Glutamate + NAD+ + H2O <=> 2-Oxoglutarate + Ammonia + NADH + H+ (R00243, EC 1.4.1.2). Catalysed by glutamate dehydrogenase: ECH_0771.
* (4R)-4-Hydroxy-2-oxoglutarate <=> L-erythro-4-Hydroxyglutamate. L-erythro-4-Hydroxyglutamate + 2-Oxoglutarate <=> (4R)-4-Hydroxy-2-oxoglutarate + L-Glutamate (R05052, EC 2.6.1.1). Catalysed by aspartate aminotransferase: ECH_0732.
* L-erythro-4-Hydroxyglutamate <=> L-1-Pyrroline-3-hydroxy-5-carboxylate. L-1-Pyrroline-3-hydroxy-5-carboxylate + NAD+ + 2 H2O <=> L-erythro-4-Hydroxyglutamate + NADH + H+ (R04444, EC 1.2.1.88). Catalysed by RHH-type transcriptional regulator, proline utilization regulon repressor / proline dehydrogenase / delta 1-pyrroline-5-carboxylate dehydrogenase: putA.
* L-erythro-4-Hydroxyglutamate <=> L-1-Pyrroline-3-hydroxy-5-carboxylate. L-1-Pyrroline-3-hydroxy-5-carboxylate + NADP+ + 2 H2O <=> L-erythro-4-Hydroxyglutamate + NADPH + H+ (R04445, EC 1.2.1.88). Catalysed by RHH-type transcriptional regulator, proline utilization regulon repressor / proline dehydrogenase / delta 1-pyrroline-5-carboxylate dehydrogenase: putA.
* L-erythro-4-Hydroxyglutamate <=> L-4-Hydroxyglutamate semialdehyde. L-erythro-4-Hydroxyglutamate + NADH + H+ <=> L-4-Hydroxyglutamate semialdehyde + NAD+ + H2O (R05051, EC 1.2.1.88). Catalysed by RHH-type transcriptional regulator, proline utilization regulon repressor / proline dehydrogenase / delta 1-pyrroline-5-carboxylate dehydrogenase: putA.
* alpha-D-Ribose 1,2-cyclic phosphate 5-phosphate <=> D-Ribose 1,5-bisphosphate. alpha-D-Ribose 1,2-cyclic phosphate 5-phosphate + H2O <=> D-Ribose 1,5-bisphosphate (R10205, EC 3.1.4.55). Catalysed by phosphoribosyl 1,2-cyclic phosphate phosphodiesterase: ECH_0985.
* Pyruvate <=> Acetyl-CoA. Pyruvate + CoA + NAD+ <=> Acetyl-CoA + CO2 + NADH + H+ (R00209, EC 1.2.1.104). Catalysed by pyruvate dehydrogenase E1 component subunit alpha: pdhA (ECH_0220); pyruvate dehydrogenase E1 component subunit beta: ECH_0149; dihydrolipoyl dehydrogenase: lpdA-1, lpdA-2; pyruvate dehydrogenase E2 component (dihydrolipoyllysine-residue acetyltransferase): pdhC (ECH_0098).
* L-Cysteate <=> 3-Sulfopyruvate. L-Cysteate + 2-Oxoglutarate <=> 3-Sulfopyruvate + L-Glutamate (R02433, EC 2.6.1.1). Catalysed by aspartate aminotransferase: ECH_0732.
* 3-Sulfinylpyruvate <=> 3-Sulfino-L-alanine. 3-Sulfino-L-alanine + 2-Oxoglutarate <=> 3-Sulfinylpyruvate + L-Glutamate (R02619, EC 2.6.1.1). Catalysed by aspartate aminotransferase: ECH_0732.
* L-Cysteine + [Enzyme]-cysteine <=> [Enzyme]-S-sulfanylcysteine. [Enzyme]-cysteine + L-Cysteine <=> [Enzyme]-S-sulfanylcysteine + L-Alanine (R07460, EC 2.8.1.7). Catalysed by cysteine desulfurase: ECH_0628, iscS (ECH_0629).
* Mercaptopyruvate <=> L-Cysteine. L-Cysteine + 2-Oxoglutarate <=> Mercaptopyruvate + Glutamate (R00896, EC 2.6.1.1). Catalysed by aspartate aminotransferase: ECH_0732.
* 2-Oxoglutarate <=> Succinyl-CoA. 2-Oxoglutarate + CoA + NAD+ <=> Succinyl-CoA + CO2 + NADH + H+ (R08549, EC 1.2.1.105). Catalysed by 2-oxoglutarate dehydrogenase E1 component: sucA; dihydrolipoyl dehydrogenase: lpdA-1, lpdA-2; 2-oxoglutarate dehydrogenase E2 component (dihydrolipoamide succinyltransferase): sucB.
* D-Glutamate <=> D-Glutamine. D-Glutamine + H2O <=> D-Glutamate + Ammonia (R01579, EC 3.5.1.2). Catalysed by phosphoribosylformylglycinamidine synthase subunit PurQ / glutaminase: ECH_0362.
* Itaconate <=> Itaconyl-CoA. ATP + Itaconate + CoA <=> ADP + Orthophosphate + Itaconyl-CoA (R02404, EC 6.2.1.5). Catalysed by succinyl-CoA synthetase alpha subunit: ECH_0980; succinyl-CoA synthetase beta subunit: sucC.
* Xanthosine 5'-phosphate <=> Xanthosine. Xanthosine 5'-phosphate + H2O <=> Xanthosine + Orthophosphate (R02719, EC 3.1.3.5). Catalysed by 5'/3'-nucleotidase: surE.
* dGTP <=> Deoxyguanosine. dGTP + H2O <=> Deoxyguanosine + Triphosphate (R01856, EC 3.1.5.1). Catalysed by dGTPase: ECH_0688.
* Deoxyguanosine <=> dGMP. dGMP + H2O <=> Deoxyguanosine + Orthophosphate (R01968, EC 3.1.3.5). Catalysed by 5'/3'-nucleotidase: surE.
* Folinic acid <=> 5,10-Methenyltetrahydrofolate. ATP + Folinic acid + H+ <=> ADP + Orthophosphate + 5,10-Methenyltetrahydrofolate (R02301, EC 6.3.3.2). Catalysed by 5-formyltetrahydrofolate cyclo-ligase: ECH_0541.
* Tetrahydrofolate <=> 10-Formyltetrahydrofolate. L-Methionyl-tRNA + 10-Formyltetrahydrofolate <=> Tetrahydrofolate + N-Formylmethionyl-tRNA (R03940, EC 2.1.2.9). Catalysed by methionyl-tRNA formyltransferase: fmt (ECH_0897).
* Tetrahydrofolate <=> 5,10-Methenyltetrahydrofolate. 5'-Phosphoribosylglycinamide + 5,10-Methenyltetrahydrofolate + H2O <=> 5'-Phosphoribosyl-N-formylglycinamide + Tetrahydrofolate (R04326, EC 2.1.2.2). Catalysed by phosphoribosylglycinamide formyltransferase 1: purN.
* dADP <=> dAMP. ATP + dAMP <=> ADP + dADP (R01547, EC 2.7.4.3). Catalysed by adenylate kinase: adk.
* dAMP <=> Deoxyadenosine. dAMP + H2O <=> Deoxyadenosine + Orthophosphate (R02088, EC 3.1.3.5). Catalysed by 5'/3'-nucleotidase: surE.
* Dimethylallyl diphosphate <=> tRNA containing 6-isopentenyladenosine. Dimethylallyl diphosphate + tRNA adenine <=> Diphosphate + tRNA containing 6-isopentenyladenosine (R01122, EC 2.5.1.75). Catalysed by tRNA dimethylallyltransferase: miaA (ECH_0588).
* D-Fructose 1-phosphate <=> Glycerone phosphate. D-Fructose 1-phosphate <=> Glycerone phosphate + D-Glyceraldehyde (R02568, EC 4.1.2.13). Catalysed by fructose-bisphosphate aldolase, class I: fba.
* CTP <=> CMP. CTP + H2O <=> CMP + Diphosphate (R00515, EC 3.6.1.-). Catalysed by nucleoside triphosphate pyrophosphatase: maf (ECH_0512).
* CMP <=> Cytidine. CMP + H2O <=> Cytidine + Orthophosphate (R00511, EC 3.1.3.5). Catalysed by 5'/3'-nucleotidase: surE.
* CDP <=> CMP. ATP + CMP <=> ADP + CDP (R00512, EC 2.7.4.25). Catalysed by CMP/dCMP kinase: cmk (ECH_0403).
* dCTP <=> dUTP. dCTP + H2O <=> dUTP + Ammonia (R02325, EC 3.5.4.13). Catalysed by dCTP deaminase: ECH_0296.
* dUDP <=> dUMP. ATP + dUMP <=> ADP + dUDP (R02098, EC 2.7.4.9). Catalysed by dTMP kinase: tmk.
* L-Serine <=> 5,10-Methylenetetrahydromethanopterin. L-Serine + 5,6,7,8-Tetrahydromethanopterin <=> 5,10-Methylenetetrahydromethanopterin + Glycine + H2O (R09099, EC 2.1.2.1). Catalysed by glycine hydroxymethyltransferase: glyA.
* Uroporphyrinogen I <=> Coproporphyrinogen I. Uroporphyrinogen I <=> Coproporphyrinogen I + 4 CO2 (R04972, EC 4.1.1.37). Catalysed by uroporphyrinogen decarboxylase: hemE.
* Heme <=> Heme O. Heme + H2O + trans,trans-Farnesyl diphosphate <=> Heme O + Diphosphate (R07411, EC 2.5.1.141). Catalysed by heme o synthase: cyoE (ECH_1004).
* Heme O <=> Heme A. Heme O + H2O + 2 Acceptor <=> Heme A + 2 Reduced acceptor (R07412, EC 1.17.99.9). Catalysed by heme a synthase: ECH_0294.
* Hydroxyproline <=> L-1-Pyrroline-3-hydroxy-5-carboxylate. Hydroxyproline + NAD+ <=> L-1-Pyrroline-3-hydroxy-5-carboxylate + NADH + H+ (R03291, EC 1.5.1.2). Catalysed by pyrroline-5-carboxylate reductase: ECH_0013.
* Hydroxyproline <=> L-1-Pyrroline-3-hydroxy-5-carboxylate. Hydroxyproline + NADP+ <=> L-1-Pyrroline-3-hydroxy-5-carboxylate + NADPH + H+ (R03293, EC 1.5.1.2). Catalysed by pyrroline-5-carboxylate reductase: ECH_0013.
* UMP <=> UTP. UTP + H2O <=> UMP + Diphosphate (R00662, EC 3.6.1.-). Catalysed by nucleoside triphosphate pyrophosphatase: maf.
* UMP <=> Uridine. UMP + H2O <=> Uridine + Orthophosphate (R00963, EC 3.1.3.5). Catalysed by 5'/3'-nucleotidase: surE.
* Thiamin diphosphate <=> Thiamin triphosphate. Thiamin diphosphate + ADP <=> Thiamin triphosphate + AMP (R11319, EC 2.7.4.3). Catalysed by adenylate kinase: adk.
* Inositol 1-phosphate <=> myo-Inositol. Inositol 1-phosphate + H2O <=> myo-Inositol + Orthophosphate (R01185, EC 3.1.3.25). Catalysed by myo-inositol-1(or 4)-monophosphatase: ECH_0776.
* 2-Polyprenyl-6-methoxyphenol <=> 2-Polyprenyl-6-methoxy-1,4-benzoquinone. 2-Polyprenyl-6-methoxyphenol + Oxygen <=> 2-Polyprenyl-6-methoxy-1,4-benzoquinone + H2O (R08773, EC 1.14.13.-). Catalysed by 2-octaprenyl-6-methoxyphenol hydroxylase: ECH_0020.
* 2-Polyprenyl-6-methoxy-1,4-benzoquinone <=> 2-Polyprenyl-3-methyl-6-methoxy-1,4-benzoquinone. 2-Polyprenyl-6-methoxy-1,4-benzoquinone + S-Adenosyl-L-methionine <=> 2-Polyprenyl-3-methyl-6-methoxy-1,4-benzoquinone + S-Adenosyl-L-homocysteine (R08774). Catalysed by demethylmenaquinone methyltransferase / 2-methoxy-6-polyprenyl-1,4-benzoquinol methylase: ubiE.
* 2-Polyprenyl-3-methyl-6-methoxy-1,4-benzoquinone <=> 2-Polyprenyl-3-methyl-5-hydroxy-6-methoxy-1,4-benzoquinone. 2-Polyprenyl-3-methyl-6-methoxy-1,4-benzoquinone + Reduced acceptor + Oxygen <=> 2-Polyprenyl-3-methyl-5-hydroxy-6-methoxy-1,4-benzoquinone + Acceptor + H2O (R08775, EC 1.14.13.-). Catalysed by 3-demethoxyubiquinol 3-hydroxylase: ECH_0873.
* Nicotinate D-ribonucleotide <=> Nicotinate D-ribonucleoside. Nicotinate D-ribonucleotide + H2O <=> Nicotinate D-ribonucleoside + Orthophosphate (R03346, EC 3.1.3.5). Catalysed by 5'/3'-nucleotidase: surE.
* NAD+ <=> NADP+. ATP + NAD+ <=> ADP + NADP+ (R00104, EC 2.7.1.23). Catalysed by NAD+ kinase: ECH_0225.
* dGDP <=> dGMP. ATP + dGMP <=> ADP + dGDP (R02090, EC 2.7.4.8). Catalysed by guanylate kinase: gmk.
* dCDP <=> dCMP. ATP + dCMP <=> ADP + dCDP (R01665, EC 2.7.4.25). Catalysed by CMP/dCMP kinase: cmk.
* Pyridoxal phosphate <=> Pyridoxamine phosphate. Pyridoxamine phosphate + H2O + Oxygen <=> Pyridoxal phosphate + Ammonia + Hydrogen peroxide (R00277, EC 1.4.3.5). Catalysed by pyridoxamine 5'-phosphate oxidase: pdxH.
* dTTP <=> dTMP. dTTP + H2O <=> dTMP + Diphosphate (R11323, EC 3.6.1.-). Catalysed by nucleoside triphosphate pyrophosphatase: maf.
* Thymidine <=> dTMP. dTMP + H2O <=> Thymidine + Orthophosphate (R01569, EC 3.1.3.5). Catalysed by 5'/3'-nucleotidase: surE.
* 7,8-Diaminononanoate <=> 8-Amino-7-(carboxyamino)nonanoate. 7,8-Diaminononanoate + CO2 <=> 8-Amino-7-(carboxyamino)nonanoate (R12933, EC 6.3.3.3). Catalysed by dethiobiotin synthetase: bioD.
* 3-Hydroxypimeloyl-CoA <=> 3-Oxopimeloyl-CoA. 3-Hydroxypimeloyl-CoA + NAD+ <=> 3-Oxopimeloyl-CoA + NADH + H+ (R05305, EC 1.1.1.35). Catalysed by 3-hydroxyacyl-CoA dehydrogenase: ECH_0585.
* Biotin <=> Biotinyl-5'-AMP. ATP + Biotin <=> Diphosphate + Biotinyl-5'-AMP (R01074, EC 6.3.4.15). Catalysed by BirA family transcriptional regulator, biotin operon repressor / biotin---[acetyl-CoA-carboxylase] ligase: ECH_0848.
* Biotinyl-5'-AMP <=> Holo-[carboxylase]. Biotinyl-5'-AMP + Apo-[carboxylase] <=> AMP + Holo-[carboxylase] (R05145, EC 6.3.4.15). Catalysed by BirA family transcriptional regulator, biotin operon repressor / biotin---[acetyl-CoA-carboxylase] ligase: ECH_0848.
* 7,8-Dihydrobiopterin <=> Biopterin. 7,8-Dihydrobiopterin + NADP+ <=> Biopterin + NADPH + H+ (R12644, EC 1.5.1.33). Catalysed by pteridine reductase: ECH_0195.
* Tetrahydrobiopterin <=> Biopterin. Tetrahydrobiopterin + 2 NADP+ <=> Biopterin + 2 NADPH + 2 H+ (R01812, EC 1.5.1.33). Catalysed by pteridine reductase: ECH_0195.
* Tetrahydrobiopterin <=> 7,8-Dihydrobiopterin. Tetrahydrobiopterin + NADP+ <=> 7,8-Dihydrobiopterin + NADPH + H+ (R11765, EC 1.5.1.33). Catalysed by pteridine reductase: ECH_0195.
* myo-Inositol 4-phosphate <=> myo-Inositol. myo-Inositol 4-phosphate + H2O <=> myo-Inositol + Orthophosphate (R01186, EC 3.1.3.25). Catalysed by myo-inositol-1(or 4)-monophosphatase: ECH_0776.
* L-Glutamate 5-semialdehyde <=> L-Glutamate. L-Glutamate 5-semialdehyde + NAD+ + H2O <=> L-Glutamate + NADH + H+ (R00245, EC 1.2.1.88). Catalysed by RHH-type transcriptional regulator, proline utilization regulon repressor / proline dehydrogenase / delta 1-pyrroline-5-carboxylate dehydrogenase: putA.
* sn-Glycerol 3-phosphate <=> Glycerone phosphate. sn-Glycerol 3-phosphate + NAD+ <=> Glycerone phosphate + NADH + H+ (R00842, EC 1.1.1.94). Catalysed by glycerol-3-phosphate dehydrogenase (NAD(P)+): gpsA (ECH_0340).
* sn-Glycerol 3-phosphate <=> Glycerone phosphate. sn-Glycerol 3-phosphate + NADP+ <=> Glycerone phosphate + NADPH + H+ (R00844, EC 1.1.1.94). Catalysed by glycerol-3-phosphate dehydrogenase (NAD(P)+): gpsA.
* sn-Glycerol 3-phosphate <=> 1-Acyl-sn-glycerol 3-phosphate. Acyl phosphate + sn-Glycerol 3-phosphate <=> 1-Acyl-sn-glycerol 3-phosphate + Orthophosphate (R12241, EC 2.3.1.275). Catalysed by acyl phosphate:glycerol-3-phosphate acyltransferase: ECH_0027.
* CDP-diacylglycerol <=> Phosphatidylglycerophosphate. CDP-diacylglycerol + sn-Glycerol 3-phosphate <=> CMP + Phosphatidylglycerophosphate (R01801, EC 2.7.8.5). Catalysed by CDP-diacylglycerol---glycerol-3-phosphate 3-phosphatidyltransferase: pgsA (ECH_1078).
* Phosphatidylglycerophosphate <=> Phosphatidylglycerol. Phosphatidylglycerophosphate + H2O <=> Phosphatidylglycerol + Orthophosphate (R02029, EC 3.1.3.27). Catalysed by phosphatidylglycerophosphatase A: pgpA (ECH_0905).
* Cys-Gly <=> Glycine + L-Cysteine. Cys-Gly + H2O <=> L-Cysteine + Glycine (R00899, EC 3.4.11.1). Catalysed by leucyl aminopeptidase: pepA (ECH_0369).
* Glutathione <=> R-S-Glutathione. RX + Glutathione <=> Halide + R-S-Glutathione (R03522, EC 2.5.1.18). Catalysed by glutathione S-transferase: ECH_0847.
* R-S-Cysteinylglycine <=> S-Substituted L-cysteine. R-S-Cysteinylglycine + H2O <=> S-Substituted L-cysteine + Glycine (R04951, EC 3.4.11.1). Catalysed by leucyl aminopeptidase: pepA.
* ITP <=> IDP. ATP + IDP <=> ADP + ITP (R00722, EC 2.7.4.6). Catalysed by nucleoside-diphosphate kinase: ndk.
* Acyl-[acyl-carrier protein] <=> trans-2,3-Dehydroacyl-[acyl-carrier protein]. Acyl-[acyl-carrier protein] + NADP+ <=> trans-2,3-Dehydroacyl-[acyl-carrier protein] + NADPH + H+ (R01404, EC 1.3.1.10). Catalysed by enoyl-[acyl-carrier protein] reductase I: fabI.
* Deoxycytidine <=> dCMP. dCMP + H2O <=> Deoxycytidine + Orthophosphate (R01664, EC 3.1.3.5). Catalysed by 5'/3'-nucleotidase: surE.
* Pyridoxal <=> Pyridoxamine. Pyridoxamine + H2O + Oxygen <=> Pyridoxal + Ammonia + Hydrogen peroxide (R01710, EC 1.4.3.5). Catalysed by pyridoxamine 5'-phosphate oxidase: pdxH.
* Pyridoxal <=> Pyridoxine. Pyridoxine + Oxygen <=> Pyridoxal + Hydrogen peroxide (R01711, EC 1.4.3.5). Catalysed by pyridoxamine 5'-phosphate oxidase: pdxH.
* Nicotinamide-beta-riboside <=> Nicotinamide D-ribonucleotide. Nicotinamide D-ribonucleotide + H2O <=> Nicotinamide-beta-riboside + Orthophosphate (R02323, EC 3.1.3.5). Catalysed by 5'/3'-nucleotidase: surE.
* Nicotinamide D-ribonucleotide <=> NAD+. ATP + Nicotinamide D-ribonucleotide <=> Diphosphate + NAD+ (R00137, EC 2.7.7.18). Catalysed by nicotinate-nucleotide adenylyltransferase: nadD.
* Nicotinamide D-ribonucleotide <=> Nicotinate D-ribonucleotide. Nicotinamide D-ribonucleotide + H2O <=> Nicotinate D-ribonucleotide + Ammonia (R02322, EC 3.5.1.42). Catalysed by nicotinamide-nucleotide amidase: ECH_0005.
* Deoxyuridine <=> dUMP. dUMP + H2O <=> Deoxyuridine + Orthophosphate (R02102, EC 3.1.3.5). Catalysed by 5'/3'-nucleotidase: surE.
* 3-Oxoacyl-[acyl-carrier protein] <=> (3R)-3-Hydroxyacyl-[acyl-carrier protein]. (3R)-3-Hydroxyacyl-[acyl-carrier protein] + NADP+ <=> 3-Oxoacyl-[acyl-carrier protein] + NADPH + H+ (R02767, EC 1.1.1.100). Catalysed by 3-oxoacyl-[acyl-carrier protein] reductase: fabG.
* (3R)-3-Hydroxyacyl-[acyl-carrier protein] <=> trans-2,3-Dehydroacyl-[acyl-carrier protein]. (3R)-3-Hydroxyacyl-[acyl-carrier protein] <=> trans-2,3-Dehydroacyl-[acyl-carrier protein] + H2O (R10208, EC 4.2.1.59). Catalysed by 3-hydroxyacyl-[acyl-carrier-protein] dehydratase: fabZ.
* Pantetheine <=> Pantetheine 4'-phosphate. ATP + Pantetheine <=> ADP + Pantetheine 4'-phosphate (R02971, EC 2.7.1.33). Catalysed by type III pantothenate kinase: ECH_0941.
* 3'-AMP <=> Adenosine. 3'-AMP + H2O <=> Adenosine + Orthophosphate (R01562, EC 3.1.3.6). Catalysed by 5'/3'-nucleotidase: surE.
* 3'-UMP <=> Uridine. 3'-UMP + H2O <=> Uridine + Orthophosphate (R01877, EC 3.1.3.6). Catalysed by 5'/3'-nucleotidase: surE.
* Carbamate <=> Carbamoyl phosphate. ATP + Carbamate <=> ADP + Carbamoyl phosphate (R01395, EC 6.3.5.5). Catalysed by carbamoyl-phosphate synthase large subunit: carB; carbamoyl-phosphate synthase small subunit: carA.
* D-Allose 6-phosphate <=> D-Allulose 6-phosphate (R09030, EC 5.3.1.6). Catalysed by ribose 5-phosphate isomerase B: rpiB.
* Glutaminyl-tRNA <=> L-Glutamyl-tRNA(Gln). Glutaminyl-tRNA + L-Glutamate + Orthophosphate + ADP <=> L-Glutamyl-tRNA(Gln) + L-Glutamine + ATP + H2O (R03905, EC 6.3.5.7). Catalysed by aspartyl-tRNA(Asn)/glutamyl-tRNA(Gln) amidotransferase subunit A: gatA (ECH_0703); aspartyl-tRNA(Asn)/glutamyl-tRNA(Gln) amidotransferase subunit B: gatB (ECH_0813); aspartyl-tRNA(Asn)/glutamyl-tRNA(Gln) amidotransferase subunit C: gatC (ECH_1025).
* 3'-CMP <=> Cytidine. 3'-CMP + H2O <=> Cytidine + Orthophosphate (R02370, EC 3.1.3.6). Catalysed by 5'/3'-nucleotidase: surE.
* L-Selenomethionine <=> Selenomethionyl-tRNA(Met). ATP + L-Selenomethionine + tRNA(Met) <=> AMP + Diphosphate + Selenomethionyl-tRNA(Met) (R04773, EC 6.1.1.10). Catalysed by methionyl-tRNA synthetase: metG (ECH_1000).
* Guanosine 3'-phosphate <=> Guanosine. Guanosine 3'-phosphate + H2O <=> Guanosine + Orthophosphate (R02148, EC 3.1.3.6). Catalysed by 5'/3'-nucleotidase: surE.
* (S)-2-Aminobutanoate <=> gamma-L-Glutamyl-L-2-aminobutyrate. ATP + L-Glutamate + (S)-2-Aminobutanoate <=> ADP + Orthophosphate + gamma-L-Glutamyl-L-2-aminobutyrate (R10993, EC 6.3.2.2). Catalysed by glutamate---cysteine ligase: gshA.
* gamma-L-Glutamyl-L-2-aminobutyrate <=> Ophthalmate. ATP + gamma-L-Glutamyl-L-2-aminobutyrate + Glycine <=> ADP + Orthophosphate + Ophthalmate (R10994, EC 6.3.2.3). Catalysed by glutathione synthase: gshB.
* Acyl-[acyl-carrier protein] <=> Acyl phosphate. Acyl-[acyl-carrier protein] + Orthophosphate <=> Acyl phosphate + Acyl-carrier protein (R12240, EC 2.3.1.274). Catalysed by phosphate acyltransferase: plsX (ECH_0447).
* Acyl-[acyl-carrier protein] + Malonyl-[acyl-carrier protein] <=> 3-Oxoacyl-[acyl-carrier protein] + CO2 + Acyl-carrier protein (R02768, EC 2.3.1.179). Catalysed by 3-oxoacyl-[acyl-carrier-protein] synthase II: fabF.

[Other genes on the map]
* petA (ECH_0520): ubiquinol-cytochrome c reductase, iron-sulfur subunit [K00411; EC 7.1.1.8]
* petB (ECH_0521): ubiquinol-cytochrome c reductase cytochrome b subunit [K00412]
* petC (ECH_0522): ubiquinol-cytochrome c reductase cytochrome c1 subunit [K00413]
* atpB (ECH_1086): F-type H+-transporting ATPase subunit a [K02108]
* atpX (ECH_1088): F-type H+-transporting ATPase subunit b [K02109]
* atpF (ECH_1089): F-type H+-transporting ATPase subunit b [K02109]
* atpE (ECH_1087): F-type H+-transporting ATPase subunit c [K02110]
* atpA (ECH_0132): ATP synthase F1, alpha subunit [K02111; EC 7.1.2.2, 7.2.2.1]
* atpD (ECH_0573): ATP synthase F1, beta subunit [K02112; EC 7.1.2.2, 7.2.2.1]
* atpH (ECH_0131): F-type H+-transporting ATPase subunit delta [K02113]
* atpC (ECH_0574): F-type H+-transporting ATPase subunit epsilon [K02114]
* atpG (ECH_0652): F-type H+-transporting ATPase subunit gamma [K02115]
* ctaG (ECH_1055): cytochrome c oxidase assembly protein subunit 11 [K02258]
* ctaD (ECH_1003): cytochrome c oxidase, subunit I [K02274; EC 7.1.1.9]
* ECH_1002: cytochrome c oxidase, subunit II [K02275; EC 7.1.1.9]
* ECH_0029: cytochrome c oxidase, subunit III [K02276; EC 7.1.1.9]
* ECH_1067: D-alanyl-D-alanine carboxypeptidase family protein [K07258; EC 3.4.16.4]
* cycM (ECH_0327): cytochrome c [K08738]
* ECH_0699: hypothetical protein [K12551; EC 2.4.99.28]

[Modules complete in this genome]
* Ornithine biosynthesis, glutamate => ornithine (M00028)
* De novo purine biosynthesis, PRPP + glutamine => IMP (M00048)
* Adenine ribonucleotide biosynthesis, IMP => ADP,ATP (M00049)
* Guanine ribonucleotide biosynthesis, IMP => GDP,GTP (M00050)
* Pyrimidine ribonucleotide biosynthesis, UMP => UDP/UTP,CDP/CTP (M00052)
* Deoxyribonucleotide biosynthesis, ADP/GDP/CDP/UDP => dATP/dGTP/dCTP/dUTP (M00053)
* NADH:quinone oxidoreductase, prokaryotes (M00144)
* Succinate dehydrogenase, prokaryotes (M00149)
* Citrate cycle, first carbon oxidation, oxaloacetate => 2-oxoglutarate (M00010)
* Citrate cycle, second carbon oxidation, 2-oxoglutarate => oxaloacetate (M00011)
* PRPP biosynthesis, ribose-5P => PRPP (M00005)
* Glutathione biosynthesis, glutamate => glutathione (M00118)
* Pentose phosphate pathway, non-oxidative phase, fructose-6P => ribose-5P (M00007)
* Citrate cycle (TCA cycle, Krebs cycle) (M00009)
* Lysine biosynthesis, succinyl-DAP pathway, aspartate => lysine (M00016)
* Biotin biosynthesis, pimeloyl-ACP/CoA => biotin (M00123)
* Cytochrome bc1 complex respiratory unit (M00151)
* Cytochrome c oxidase, prokaryotes (M00155)
* F-type ATPase, prokaryotes and chloroplasts (M00157)
* Fatty acid biosynthesis, elongation (M00083)
* Pyruvate oxidation, pyruvate => acetyl-CoA (M00307)
* Phosphatidylethanolamine (PE) biosynthesis, PA => PS => PE (M00093)
* CAM (Crassulacean acid metabolism), light (M00169)
* Arginine biosynthesis, ornithine => arginine (M00844)
* Lipoic acid biosynthesis, plants and bacteria, octanoyl-ACP => dihydrolipoyl-E2/H (M00881)
* Pyrimidine deoxyribonucleotide biosynthesis, UDP => dTTP (M00938)
* Proline degradation, proline => glutamate (M00970)

[Related pathways]
* Glycolysis / Gluconeogenesis; Citrate cycle (TCA cycle); Pentose phosphate pathway; Fructose and mannose metabolism; Fatty acid biosynthesis; Fatty acid degradation; Ubiquinone and other terpenoid-quinone biosynthesis; Oxidative phosphorylation; Arginine biosynthesis; Purine metabolism; Pyrimidine metabolism; Alanine, aspartate and glutamate metabolism; Glycine, serine and threonine metabolism; Monobactam biosynthesis; Cysteine and methionine metabolism; Valine, leucine and isoleucine degradation; Lysine biosynthesis; Lysine degradation; Arginine and proline metabolism; Benzoate degradation; Phenylalanine, tyrosine and tryptophan biosynthesis; Selenocompound metabolism; D-Amino acid metabolism; Glutathione metabolism; Peptidoglycan biosynthesis; Glycerolipid metabolism; Inositol phosphate metabolism; Glycerophospholipid metabolism; Pyruvate metabolism; Glyoxylate and dicarboxylate metabolism; Propanoate metabolism; Butanoate metabolism; One carbon pool by folate; Methane metabolism; Carbon fixation by Calvin cycle; Other carbon fixation pathways; Thiamine metabolism; Riboflavin metabolism; Vitamin B6 metabolism; Nicotinate and nicotinamide metabolism; Pantothenate and CoA biosynthesis; Biotin metabolism; Lipoic acid metabolism; Folate biosynthesis; Porphyrin metabolism; Terpenoid backbone biosynthesis; Nitrogen metabolism
